Thiamine metabolism in Escherichia coli 2848050
Subsystem of AGORA2 Escherichia coli 2848050, a genome-scale metabolic model of Escherichia coli 2848050, version 2.01. It holds 15 reactions and 21 genes.

1. 4-amino-5-hydroxymethyl-2-methylpyrimidine synthetase (AHMMPS)
   5-amino-1-(5-phospho-D-ribosyl)imidazole + H2O -> 4-Amino-5-hydroxymethyl-2-methylpyrimidine + glycolaldehyde + 0.5 O2 + phosphate  (cytosol)
   Genes: EC2848050_RS22145

2. hydroxymethylpyrimidine kinase (ATP) (HMPK1), EC 2.7.1.49
   4-Amino-5-hydroxymethyl-2-methylpyrimidine + ATP -> 4-Amino-2-methyl-5-phosphomethylpyrimidine + ADP + H+  (cytosol)
   Genes: EC2848050_RS11495

3. phosphomethylpyrimidine kinase (PMPK), EC 2.7.4.7
   4-Amino-2-methyl-5-phosphomethylpyrimidine + ATP -> 2-Methyl-4-amino-5-hydroxymethylpyrimidine diphosphate + ADP  (cytosol)
   Genes: 1116127.3.2255_18.peg

4. thiamine-phosphate diphosphorylase (TMPPP), EC 2.5.1.3
   2-Methyl-4-amino-5-hydroxymethylpyrimidine diphosphate + 4-Methyl-5-(2-phosphoethyl)-thiazole + H+ -> Diphosphate + Thiamin monophosphate  (cytosol)
   Genes: EC2848050_RS22140

5. Thiamin Phosphatase (THMP), EC 3.1.3.1, 3.1.3.100, 3.1.3.2
   H2O + Thiamin monophosphate -> phosphate + Thiamin  (cytosol)

6. thiamine kinase (TMK), EC 2.7.1.89
   ATP + Thiamin -> ADP + H+ + Thiamin monophosphate  (cytosol)
   Genes: WP_001716412.1 or EC2848050_RS06145

7. thiamine-phosphate kinase (TMPK), EC 2.7.4.16
   ATP + Thiamin monophosphate -> ADP + Thiamine diphosphate  (cytosol)
   Genes: EC2848050_RS01980

8. Thiamine-phosphate diphosphorylase (TMPPP_1)
   2-Methyl-4-amino-5-hydroxymethylpyrimidine diphosphate + 4-Methyl-5-[2-(phosphonooxy)ethyl]-1,3-thiazole-2-carboxylate + 2 H+ <-> CO2 + Diphosphate + Thiamin monophosphate  (cytosol)
   Genes: 1116127.3.4340_5.peg

9. thiaminase (TMN), EC 3.5.99.2
   H2O + Thiamin -> 4-Amino-5-hydroxymethyl-2-methylpyrimidine + 4-Methyl-5-(2-hydroxyethyl)-thiazole + H+  (cytosol)
   Genes: WP_000766900.1 or WP_001237072.1 or EC2848050_RS03680

10. hydroxyethylthiazole kinase (HETZK), EC 2.7.1.50
   4-Methyl-5-(2-hydroxyethyl)-thiazole + ATP -> 4-Methyl-5-(2-phosphoethyl)-thiazole + ADP + H+  (cytosol)
   Genes: WP_001195605.1 or EC2848050_RS11500

11. 4-amino-2-methyl-5-phosphomethylpyrimidine synthetase (AMPMS2)
   5-amino-1-(5-phospho-D-ribosyl)imidazole + H2O + NAD+ -> 4-Amino-2-methyl-5-phosphomethylpyrimidine + 2 Formate + 3 H+ + NADH  (cytosol)

12. 4-amino-2-methyl-5-phosphomethylpyrimidine synthetase (AMPMS3)
   5-amino-1-(5-phospho-D-ribosyl)imidazole + S-Adenosyl-L-methionine -> 4-Amino-2-methyl-5-phosphomethylpyrimidine + carbon monoxide + 5-Deoxyadenosine + Formate + 2 H+ + L-methionine  (cytosol)
   Genes: 1116127.3.4341_16.peg

13. tRNA uracil 4-sulfurtransferase (THII)
   Adenylyl-[ThiS protein] + S-sulfanylcysteine-[IscS protein] + NADPH <-> AMP + HS-[IscS protein] + NADP+ + Thiocarboxy-[ThiS protein]  (cytosol)
   Genes: 1116127.3.404_21.peg

14. Thiazole synthase (DXYTST)
   1-deoxy-D-xylulose 5-phosphate + Iminoglycine + Thiocarboxy-[ThiS protein] <-> 2-[(2R,5Z)-2-Carboxy-4-methylthiazol-5(2H)-ylidene]ethyl phosphate + 2 H2O + H+ + [ThiS protein]  (cytosol)
   Genes: 1116127.3.4337.peg

15. thiazole phosphate synthesis (THZPSN)
   ATP + L-cysteine + 1-deoxy-D-xylulose 5-phosphate + L-tyrosine -> 4-Hydroxy-benzyl alcohol + 4-Methyl-5-(2-phosphoethyl)-thiazole + L-alanine + AMP + CO2 + H2O + H+ + Diphosphate  (cytosol)
   Genes: (WP_001166232.1 or EC2848050_RS22130) and EC2848050_RS22125 and unknown gene and WP_000144575.1 and unknown gene and EC2848050_RS22135

Genes: EC2848050_RS22145, 1116127.3.4341_16.peg, 1116127.3.4337.peg, WP_001195605.1, EC2848050_RS11500, EC2848050_RS11495, 1116127.3.2255_18.peg, 1116127.3.404_21.peg, WP_001166232.1, EC2848050_RS22130, EC2848050_RS22125, WP_000144575.1, EC2848050_RS22135, WP_001716412.1, EC2848050_RS06145, WP_000766900.1, WP_001237072.1, EC2848050_RS03680, EC2848050_RS01980, EC2848050_RS22140, 1116127.3.4340_5.peg